One subsystem of 471189.9 (emmamglass/ProbioticsAndWomensHealth), a genome-scale metabolic model of Gordonibacter pamelaeae: 32 reactions and 22 genes.
The model file names no subsystems; reactions are grouped by the subsystem or pathway that their identifiers have in BiGG, VMH, KEGG or MetaCyc, so a group may be only a fragment of its pathway.
Identifiers like gpa:GPA_22260 are KEGG genes, often of other species, which seem to stand in for this genome's matching genes.

- (R)-3-Hydroxyoctanoyl-[acyl-carrier protein] <=> (2E)-Octenoyl-[acp] + H2O in the cytosol. Fatty-Acid Synthase (EC 2.3.1.85, 2.3.1.86, 4.2.1.58), encoded by gpa:GPA_22260.
- NAD + Octanoyl-ACP <=> NADH + H+ + (2E)-Octenoyl-[acp] in the cytosol. Trans Oct-2-Enoyl-[Acp] Reductase (EC 1.3.1.9, 2.3.1.86), encoded by ele:Elen_1989.
- D-3-Hydroxyhexanoyl-[acp] <=> (2E)-Hexenoyl-[acp] + H2O in the cytosol. Fatty-Acid Synthase (EC 2.3.1.85, 2.3.1.86, 4.2.1.58), encoded by gpa:GPA_22260.
- NAD + Hexanoyl-ACP <=> NADH + H+ + (2E)-Hexenoyl-[acp] in the cytosol. Trans Hex-2-Enoyl-[Acp]-Reductase (EC 1.3.1.9, 2.3.1.86), encoded by ele:Elen_1989.
- (R)-3-Hydroxydecanoyl-[acyl-carrier protein] <=> (2E)-Decenoyl-[acp] + H2O + H+ in the cytosol. Fatty-Acid Synthase (EC 2.3.1.85, 2.3.1.86, 4.2.1.58), encoded by gpa:GPA_22260.
- NAD + Decanoyl-ACP <=> NADH + 2 H+ + (2E)-Decenoyl-[acp] in the cytosol. 2enoyl-acp reductase (c10:0) (EC 1.3.1.9, 2.3.1.86), encoded by ele:Elen_1989.
- (R)-3-Hydroxybutanoyl-[acyl-carrier protein] <=> But-2-enoyl-[acyl-carrier protein] + H2O in the cytosol. Crotonoyl-[Acyl-Carrier-Protein] Hydratase (EC 4.2.1.58), encoded by gpa:GPA_22260.
- NAD + Butyryl-ACP <=> NADH + 2 H+ + But-2-enoyl-[acyl-carrier protein] in the cytosol. 2enoyl-acp reductase (c4:0) (EC 1.3.1.9, 2.3.1.86), encoded by ele:Elen_1989.
- D-3-Hydroxydodecanoyl-[acp] <=> (2E)-Dodecenoyl-[acp] + H2O in the cytosol. Fatty-Acid Synthase (EC 2.3.1.85, 2.3.1.86, 4.2.1.58), encoded by gpa:GPA_22260.
- NAD + Dodecanoyl-ACP <=> NADH + 2 H+ + (2E)-Dodecenoyl-[acp] in the cytosol. Trans Dodec-2-Enoyl-[Acp] Reductase (EC 1.3.1.9, 2.3.1.86), encoded by ele:Elen_1989.
- HMA <=> (2E)-Tetradecenoyl-[acp] + H2O in the cytosol. Fatty-Acid Synthase (EC 2.3.1.85, 2.3.1.86, 4.2.1.59), encoded by gpa:GPA_22260.
- NAD + Myristoyl-ACP <=> NADH + 2 H+ + (2E)-Tetradecenoyl-[acp] in the cytosol. C-acyltransferase(decarboxylating, oxoacyl- and enoyl-reducing) (EC 1.3.1.9, 2.3.1.86), encoded by ele:Elen_1989.
- R-3-hydroxypalmitoyl-acyl-carrierprotein- + 2 H+ <=> (2E)-Hexadecenoyl-[acp] + H2O in the cytosol. Fatty-Acid Synthase (EC 2.3.1.85, 2.3.1.86, 4.2.1.61), encoded by gpa:GPA_22260.
- NAD + hexadecanoyl-acp <=> NADH + H+ + (2E)-Hexadecenoyl-[acp] in the cytosol. 2enoyl-acp reductase (c16:0) (EC 1.3.1.9, 2.3.1.86), encoded by ele:Elen_1989.
- NADP + 2 H+ + R-3-hydroxypalmitoyl-acyl-carrierprotein- <=> 3-oxohexadecanoyl-acp + NADPH in the cytosol. (3R)-3-Hydroxypalmitoyl-[acyl-carrier-protein]:NADP+ oxidoreductase (EC 1.1.1.100, 2.3.1.85, 2.3.1.86), encoded by miq:B5D77_10445 or nbg:DV706_08530 or tab:CIG75_10100 or pfg:AB870_20875 or psab:PSAB_07150 or ele:Elen_1987.
- Myristoyl-ACP + Malonyl-acyl-carrierprotein- <=> CO2 + 3-oxohexadecanoyl-acp + ACP in the cytosol. 3-oxoacyl-[acyl-carrier-protein] synthase (EC 2.3.1.179, 2.3.1.180, 2.3.1.41), encoded by ele:Elen_1986.
- Malonyl-CoA + ACP + H+ <=> Malonyl-acyl-carrierprotein- + CoA in the cytosol. FabD (EC 2.3.1.39, 2.3.1.85, 2.3.1.86), encoded by eyy:EGYY_19610 or ele:Elen_1988.
- Butyryl-ACP + Malonyl-acyl-carrierprotein- <=> CO2 + 3-Oxohexanoyl-[acp] + ACP in the cytosol. 3-oxo-hexanoyl-[acyl-carrier protein] synthase (EC 2.3.1.179, 2.3.1.180, 2.3.1.41), encoded by ele:Elen_1986.
- NADP + D-3-Hydroxyhexanoyl-[acp] <=> 3-Oxohexanoyl-[acp] + NADPH in the cytosol. 3-Hydroxyhexanoyl-[Acyl-Carrier Protein] Reductase (EC 1.1.1.100, 2.3.1.85, 2.3.1.86), encoded by miq:B5D77_10445 or nbg:DV706_08530 or tab:CIG75_10100 or pfg:AB870_20875 or psab:PSAB_07150 or ele:Elen_1987.
- Octanoyl-ACP + Malonyl-acyl-carrierprotein- <=> CO2 + 3-oxodecanoyl-acp + ACP in the cytosol. 3-oxo-decanoyl-[acyl-carrier protein] synthase (EC 2.3.1.179, 2.3.1.180, 2.3.1.41), encoded by ele:Elen_1986.
- NADP + (R)-3-Hydroxydecanoyl-[acyl-carrier protein] <=> 3-oxodecanoyl-acp + NADPH + H+ in the cytosol. (3R)-3-Hydroxydecanoyl-[acyl-carrier-protein]:NADP+ oxidoreductase (EC 1.1.1.100, 2.3.1.85, 2.3.1.86), encoded by miq:B5D77_10445 or nbg:DV706_08530 or tab:CIG75_10100 or pfg:AB870_20875 or psab:PSAB_07150 or ele:Elen_1987.
- Dodecanoyl-ACP + Malonyl-acyl-carrierprotein- <=> CO2 + 3-oxotetradecanoyl-acp + ACP in the cytosol. Beta-Ketoacyl-Acp Synthetase (EC 2.3.1.179, 2.3.1.180, 2.3.1.41), encoded by ele:Elen_1986.
- NADP + HMA <=> 3-oxotetradecanoyl-acp + NADPH in the cytosol. 3-Oxo-Meristoyl-[Acyl-Carrier Protein] Reductase (EC 1.1.1.100, 2.3.1.85, 2.3.1.86), encoded by miq:B5D77_10445 or nbg:DV706_08530 or tab:CIG75_10100 or pfg:AB870_20875 or psab:PSAB_07150 or ele:Elen_1987.
- Hexanoyl-ACP + H+ + Malonyl-acyl-carrierprotein- <=> CO2 + 3-oxooctanoyl-acp + ACP in the cytosol. 3-oxo-octanoyl-[acyl-carrier protein] synthase (EC 2.3.1.179, 2.3.1.180, 2.3.1.41), encoded by ele:Elen_1986.
- NADP + (R)-3-Hydroxyoctanoyl-[acyl-carrier protein] <=> 3-oxooctanoyl-acp + NADPH + H+ in the cytosol. (3R)-3-Hydroxyoctanoyl-[acyl-carrier-protein]:NADP+ oxidoreductase (EC 1.1.1.100, 2.3.1.85, 2.3.1.86), encoded by miq:B5D77_10445 or nbg:DV706_08530 or tab:CIG75_10100 or pfg:AB870_20875 or psab:PSAB_07150 or ele:Elen_1987.
- Acetyl-ACP + Malonyl-acyl-carrierprotein- <=> CO2 + Acetoacetyl-ACP + ACP in the cytosol. Acetoacetyl-[Acyl-Carrier Protein] Synthase (EC 2.3.1.179, 2.3.1.180, 2.3.1.41), encoded by ele:Elen_1986.
- NADP + (R)-3-Hydroxybutanoyl-[acyl-carrier protein] <=> Acetoacetyl-ACP + NADPH in the cytosol. (3R)-3-Hydroxybutanoyl-[acyl-carrier protein]:NADP+ oxidoreductase (EC 1.1.1.100, 2.3.1.85, 2.3.1.86), encoded by miq:B5D77_10445 or nbg:DV706_08530 or tab:CIG75_10100 or pfg:AB870_20875 or psab:PSAB_07150 or ele:Elen_1987.
- Decanoyl-ACP + Malonyl-acyl-carrierprotein- <=> CO2 + 3-oxododecanoyl-acp + ACP in the cytosol. 3-oxo-dodecanoyl-[acyl-carrier protein] synthase (EC 2.3.1.179, 2.3.1.180, 2.3.1.41), encoded by ele:Elen_1986.
- NADP + D-3-Hydroxydodecanoyl-[acp] <=> 3-oxododecanoyl-acp + NADPH in the cytosol. 3-Oxo-Dodecanoyl-[Acyl-Carrier Protein] Reductase (EC 1.1.1.100, 2.3.1.85, 2.3.1.86), encoded by miq:B5D77_10445 or nbg:DV706_08530 or tab:CIG75_10100 or pfg:AB870_20875 or psab:PSAB_07150 or ele:Elen_1987.
- hexadecanoyl-acp + H+ + Malonyl-acyl-carrierprotein- <=> 3-Oxostearoyl-[acp] + CO2 + ACP in the cytosol. 3-Oxoacyl-[Acyl-Carrier-Protein] Synthase Homolog (EC 2.3.1.-, 2.3.1.179, 2.3.1.41), encoded by ele:Elen_1986.
- Palmitate + ATP + CoA => Palmitoyl-CoA + PPi + AMP + H+ in the cytosol. Acyl-Coenzyme A Ligase (EC 6.2.1.3), encoded by ele:Elen_2879 or bli:BL01325 or cdy:F3K33_18190 or gpa:GPA_25070 or bgm:CAL15_20670 or eyy:EGYY_03190.
- ATP + Acetyl-CoA + H2CO3 => ADP + Phosphate + H+ + Malonyl-CoA in the cytosol. ACCOACr (EC 6.4.1.2), encoded by lfr:LC40_0226 or gpa:GPA_25930 or pmob:HG718_12025 or gpa:GPA_07900 or gpa:GPA_25920.

Genes: gpa:GPA_22260, miq:B5D77_10445, nbg:DV706_08530, tab:CIG75_10100, pfg:AB870_20875, psab:PSAB_07150, ele:Elen_1987, ele:Elen_2879, bli:BL01325, cdy:F3K33_18190, gpa:GPA_25070, bgm:CAL15_20670, eyy:EGYY_03190, eyy:EGYY_19610, ele:Elen_1988, lfr:LC40_0226, gpa:GPA_25930, pmob:HG718_12025, gpa:GPA_07900, gpa:GPA_25920, ele:Elen_1986, ele:Elen_1989

Subsystem: Fatty acid biosynthesis